Rhodosporidium toruloides-GEM_v1.3.0 (ranaabarghout/kinGEMs): C5-Branched dibasic acid metabolism
Organism: Rhodotorula toruloides NP11
3 reactions and 3 genes.
The model file names no subsystems; reactions are grouped by the subsystem or pathway that their identifiers have in BiGG, VMH, KEGG or MetaCyc, so a group may be only a fragment of its pathway.

- 2-oxobutanoate + H+ + pyruvate → (S)-2-acetyl-2-hydroxybutanoate + CO2 in the mitochondrion. 2-aceto-2-hydroxybutanoate synthase (EC 2.2.1.6), encoded by (RHTO_03988 and RHTO_03298) or RHTO_03298. Included by getModelFromHomology
- (2R,3S)-3-isopropylmalate + NAD → (2S)-2-isopropyl-3-oxosuccinate + H+ + NADH in the cytoplasm. 3-isopropylmalate dehydrogenase (EC 1.1.1.85), encoded by RHTO_07196. Included by getModelFromHomology
- H+ + 2 pyruvate → 2-acetyllactic acid + CO2 in the mitochondrion. acetolactate synthase (EC 2.2.1.6), encoded by (RHTO_03988 and RHTO_03298) or RHTO_03298. Included by getModelFromHomology

Genes: RHTO_03988, RHTO_03298, RHTO_07196